Glycerophospholipid metabolism in Escherichia coli KTE176 (part 1 of 2)
Subsystem of AGORA2 Escherichia coli KTE176, a genome-scale metabolic model of Escherichia coli KTE176, version 2.01. It holds 204 reactions and 76 genes.

reaction | equation | compartment | EC | gene rule | PMID
AAGPH: 2-Acyl-1-(1-alkenyl)-sn-glycero-3-phosphate hydrolase | 2-Acyl-1-(1-Alkenyl)-Sn-Glycero-3-Phosphate + H2O <-> 1-Alkenyl-2-acylglycerol + 2 H+ + phosphate | cytosol | - | WP_001298457.1 | -
AAGCPT: CDPcholine:1-alkenyl-2-acylglycerol cholinephosphotransferase | 1-Alkenyl-2-acylglycerol + CDPcholine <-> Choline plasmalogen + CMP + H+ | cytosol | - | WP_001333061.1 | -
AGPAT: Acetyl-CoA:1-alkyl-sn-glycero-3-phosphate 2-O-acetyltransferase | 1-alkyl-sn-glycerol 3-phosphate(1-) + Acetyl-CoA + H+ <-> 2-Acetyl-1-alkyl-sn-glycero-3-phosphate + CoA | cytosol | - | WP_000989442.1 or WKS_RS14840 | -
AIHPDCOATA: 14-methyl-hexa-decanoyl-ACP[acyl-carrier-protein] transferase | 14-methyl-hexa-decanoyl-ACP + CoA <-> acyl carrier protein + fa12coa,Anteiso-C17:0 CoA Anteisoheptadecanoyl-CoA | cytosol | 2.3.1.180 | WKS_RS17985 | -
2MBCOATA: 2-methylbutanoyl-CoA[acyl-carrier-protein] transferase | 2-methylbutanoyl-CoA(4-) + acyl carrier protein <-> 2-methylbutanoyl-ACP,2-methylbutyryl-ACP + CoA | cytosol | 2.3.1.180 | WKS_RS17985 | -
AIPDCOATA: 12-methyl-tetra-decanoyl-ACP[acyl-carrier-protein] transferase | 12-methyl-tetra-decanoyl-ACP + CoA <-> acyl carrier protein + fa4coa,Anteiso-C15:0 CoA Anteisopentadecanoyl-CoA | cytosol | 2.3.1.180 | WKS_RS17985 | -
IBCOATA: 2-methylpropionyl-CoA[acyl-carrier-protein] transferase | acyl carrier protein + isobutyryl-CoA(4-) <-> 2-methylpropionyl-ACP,isobutyryl-ACP + CoA | cytosol | 2.3.1.180 | WKS_RS17985 | -
IHDCOATA: 14-methyl-pentadecanoyl-ACP[acyl-carrier-protein] transferase | 14-methyl-pentadecanoyl-ACP + CoA <-> acyl carrier protein + fa6coa,Iso-C16:0 CoA Isohexadecanoyl-CoA | cytosol | 2.3.1.180 | WKS_RS17985 | -
IHPDCOATA: 15-methyl-hexa-decanoyl-ACP[acyl-carrier-protein] transferase | 15-methyl-hexa-decanoyl-ACP + CoA <-> acyl carrier protein + fa11coa, Iso-C17:0 CoA Isoheptadecanoyl-CoA | cytosol | 2.3.1.180 | WKS_RS17985 | -
IPDCOATA: 13-methyl-tetra-decanoyl-ACP[acyl-carrier-protein] transferase | 13-methyl-tetra-decanoyl-ACP + CoA <-> acyl carrier protein + fa3coa,Iso-C15:0 CoA Isopentadecanoyl-CoA | cytosol | 2.3.1.180 | WKS_RS17985 | -
ITDCOATA: 12-methyl-tridecanoyl-ACP[acyl-carrier-protein] transferase | 12-methyl-tridecanoyl-ACP + CoA <-> acyl carrier protein + fa1coa,Iso-C14:0 CoA Isotetradecanoyl-CoA | cytosol | 2.3.1.180 | WKS_RS17985 | -
IVCOATA: 3-methylbutanoyl-CoA[acyl-carrier-protein] transferase | acyl carrier protein + Isovaleryl-CoA <-> 3-methylbutanoyl-ACP,isovaleryl-ACP + CoA | cytosol | 2.3.1.180 | WKS_RS17985 | -
PMTCOATA: hexadecanoyl-ACP[acyl-carrier-protein] transferase | CoA + Palmitoyl-ACP (n-C16:0ACP) <-> acyl carrier protein + Palmitoyl-CoA (n-C16:0CoA) | cytosol | 2.3.1.180 | WKS_RS17985 | -
STCOATA: stearyl-ACP[acyl-carrier-protein] transferase | CoA + Octadecanoyl-ACP (n-C18:0ACP) <-> acyl carrier protein + Stearoyl-CoA (n-C18:0CoA) | cytosol | 2.3.1.180 | WKS_RS17985 | -
TDCOATA: tetradecanoyl-ACP[acyl-carrier-protein] transferase | CoA + Myristoyl-ACP (n-C14:0ACP) <-> acyl carrier protein + Tetradecanoyl-CoA (n-C14:0CoA) | cytosol | 2.3.1.180 | WKS_RS17985 | -
ACOAAGPAT140: myristoyl-1-acylglycerol-3-phosphate O-acyltransferase | 1-tetradecanoyl-sn-glycerol 3-phosphate + Tetradecanoyl-CoA (n-C14:0CoA) -> CoA + 1,2-ditetradecanoyl-sn-glycerol 3-phosphate | cytosol | 2.3.1.51 | WP_000965712.1 or WKS_RS08405 | -
DASYN140: CDP-diacylglycerol synthetase (n-C14:0) | CTP + H+ + 1,2-ditetradecanoyl-sn-glycerol 3-phosphate -> CDP-1,2-ditetradecanoylglycerol + Diphosphate | cytosol | 2.7.7.41 | WKS_RS16250 or WP_000922441.1 or WKS_RS22165 | -
CDAPPA140: CDP-Diacylglycerol pyrophostatase (n-C14:0) | CDP-1,2-ditetradecanoylglycerol + H2O -> CMP + 2 H+ + 1,2-ditetradecanoyl-sn-glycerol 3-phosphate | cytosol | 3.6.1.26 | WKS_RS03355 or WP_000709001.1 | -
PGSA140: Phosphatidylglycerol synthase (n-C14:0) | CDP-1,2-ditetradecanoylglycerol + Glycerol 3-phosphate -> CMP + H+ + Phosphatidylglycerophosphate (ditetradecanoyl, n-C14:0) | cytosol | 2.7.8.5 | WP_001160187.1 or WKS_RS14075 or WKS_RS16255 | -
PGPP140: phosphatidylglycerol phosphate phosphatase (n-C14:0) | H2O + Phosphatidylglycerophosphate (ditetradecanoyl, n-C14:0) -> Phosphatidylglycerol (ditetradecanoyl, n-C14:0) + phosphate | cytosol | 3.1.3.27 | (WP_000154049.1 or WKS_RS20960) or (WKS_RS16725 or WP_001256553.1) | -
CLPNS140: myristoyl-cardiolipin synthase | 2 Phosphatidylglycerol (ditetradecanoyl, n-C14:0) <-> cardiolipin (tetratetradecanoyl, n-C14:0) + Glycerol | cytosol | 2.7.8.- | WKS_RS19380 or WKS_RS17015 | -
CLPNS160: palmitoyl-cardiolipin synthase | 2 Phosphatidylglycerol (dihexadecanoyl, n-C16:0) <-> cardiolipin (tetrahexadecanoyl, n-C16:0) + Glycerol | cytosol | 2.7.8.- | WKS_RS17015 or WKS_RS19380 | -
CLPNS180: stearoyl-cardiolipin synthase | 2 Phosphatidylglycerol (dioctadecanoyl, n-C18:0) <-> cardiolipin (tetraoctadecanoyl, n-C18:0) + Glycerol | cytosol | 2.7.8.- | WKS_RS19380 or WKS_RS17015 | -
CLPNSAI15: anteisopentadecanoyl-cardiolipin synthase | 2 Phosphatidylglycerol (12-methyl-tetradecanoyl, anteiso-C15) <-> cardiolipin (12-methyl-tetradecanoyl, anteiso-C15) + Glycerol | cytosol | 2.7.8.- | WKS_RS17015 or WKS_RS19380 | -
CLPNSAI17: anteisoheptadecanoyl-cardiolipin synthase | 2 Phosphatidylglycerol (14-methyl-hexadecanoyl, anteiso-C17) <-> cardiolipin (14-methyl-hexadecanoyl, anteiso-C17) + Glycerol | cytosol | 2.7.8.- | WKS_RS17015 or WKS_RS19380 | -
CLPNSI14: isotetradecanoyl-cardiolipin synthase | 2 Phosphatidylglycerol (12-methyltridecanoyl, iso-C14) <-> cardiolipin (12-methyl-tridecanoyl, iso-C14) + Glycerol | cytosol | 2.7.8.- | WKS_RS19380 or WKS_RS17015 | -
CLPNSI15: isopentadecanoyl-cardiolipin synthase | 2 Phosphatidylglycerol (13-methyltetradecanoyl, iso-C15) <-> cardiolipin (13-methyl-tetradecanoyl, iso-C15) + Glycerol | cytosol | 2.7.8.- | WKS_RS17015 or WKS_RS19380 | -
CLPNSI16: isohexadecanoyl-cardiolipin synthase | 2 Phosphatidylglycerol (14-methylpentadecanoyl, iso-C16) <-> cardiolipin (14-methyl-pentadecanoyl, iso-C16) + Glycerol | cytosol | 2.7.8.- | WKS_RS19380 or WKS_RS17015 | -
CLPNSI17: isoheptadecanoyl-cardiolipin synthase | 2 Phosphatidylglycerol (15-methyl-hexadecanoyl, iso-C17) <-> cardiolipin (15-methyl-hexadecanoyl, iso-C17) + Glycerol | cytosol | 2.7.8.- | WKS_RS19380 or WKS_RS17015 | -
GLYCDx: Glycerol dehydrogenase | Glycerol + NAD+ -> glycerone + H+ + NADH | cytosol | 1.1.1.6 | (WP_000374010.1 or WKS_RS03195 or WKS_RS20200) or (WKS_RS20200 or WKS_RS03195 or WP_000374010.1) | -
GLYK: Glycerol Kinase | ATP + Glycerol -> ADP + Glycerol 3-phosphate + H+ | cytosol | 2.7.1.30 | WKS_RS03315 or WP_000136788.1 | -
G3PAT120: glycerol-3-phosphate acyltransferase (C12:0) | Dodecanoyl-ACP (n-C12:0ACP) + Glycerol 3-phosphate -> 1-acyl-sn-glycerol 3-phosphate(2-) + acyl carrier protein | cytosol | 2.3.1.15 | (WKS_RS02705 or WP_001272796.1) or (WKS_RS07920 and WKS_RS17995) | -
AGPAT120: 1-tetradecanoyl-sn-glycerol 3-phosphate O-acyltransferase (n-C12:0) | 1-acyl-sn-glycerol 3-phosphate(2-) + Dodecanoyl-ACP (n-C12:0ACP) -> acyl carrier protein + 1,2-didodecanoyl-sn-glycerol 3-phosphate | cytosol | 2.3.1.51 | WP_000965712.1 or WKS_RS08405 | -
DASYN120: CDP-diacylglycerol synthetase (n-C12:0) | CTP + H+ + 1,2-didodecanoyl-sn-glycerol 3-phosphate -> CDP-1,2-didodecanoylglycerol + Diphosphate | cytosol | 2.7.7.41 | WKS_RS16250 or WKS_RS22165 or WP_000922441.1 | -
CDAPPA120: CDP-Diacylglycerol pyrophostatase (n-C12:0) | CDP-1,2-didodecanoylglycerol + H2O -> CMP + 2 H+ + 1,2-didodecanoyl-sn-glycerol 3-phosphate | cytosol | 3.6.1.26 | WKS_RS03355 or WP_000709001.1 | -
PGSA120: Phosphatidylglycerol synthase (n-C12:0) | CDP-1,2-didodecanoylglycerol + Glycerol 3-phosphate -> CMP + H+ + Phosphatidylglycerophosphate (didodecanoyl, n-C12:0) | cytosol | 2.7.8.5 | WP_001160187.1 or WKS_RS14075 or WKS_RS16255 | -
PGPP120: phosphatidylglycerol phosphate phosphatase (n-C14:0) | H2O + Phosphatidylglycerophosphate (didodecanoyl, n-C12:0) -> Phosphatidylglycerol (didodecanoyl, n-C12:0) + phosphate | cytosol | 3.1.3.27 | (WKS_RS20960 or WP_000154049.1) or (WKS_RS16725 or WP_001256553.1) | -
PSSA120: Phosphatidylserine syntase (n-C12:0) | CDP-1,2-didodecanoylglycerol + L-serine -> CMP + H+ + phosphatidylserine (didodecanoyl, n-C12:0) | cytosol | 2.7.8.8 | WKS_RS10730 | -
PSD120: Phosphatidylserine decarboxylase (n-C12:0) | H+ + phosphatidylserine (didodecanoyl, n-C12:0) -> CO2 + phosphatidylethanolamine (didodecanoyl, n-C12:0) | cytosol | 4.1.1.65 | WKS_RS01980 | -
LPLIPAL1A120: Lysophospholipase L1 (2-acylglycerophosphotidate, n-C12:0) | 1-acyl-sn-glycerol 3-phosphate(2-) + H2O -> laurate + Glycerol 3-phosphate + H+ | cytosol | 3.1.1.5 | WKS_RS04065 or WP_000487668.1 | -
G3PAT140: glycerol-3-phosphate acyltransferase (C14:0) | Glycerol 3-phosphate + Myristoyl-ACP (n-C14:0ACP) -> 1-tetradecanoyl-sn-glycerol 3-phosphate + acyl carrier protein | cytosol | 2.3.1.15 | (WP_001272796.1 or WKS_RS02705) or (WKS_RS07920 and WKS_RS17995) | -
AGPAT140: 1-tetradecanoyl-sn-glycerol 3-phosphate O-acyltransferase (n-C14:0) | 1-tetradecanoyl-sn-glycerol 3-phosphate + Myristoyl-ACP (n-C14:0ACP) -> acyl carrier protein + 1,2-ditetradecanoyl-sn-glycerol 3-phosphate | cytosol | 2.3.1.51 | WP_000965712.1 or WKS_RS08405 | -
LPLIPAL1A140: Lysophospholipase L1 (2-acylglycerophosphotidate, n-C14:0) | 1-tetradecanoyl-sn-glycerol 3-phosphate + H2O -> Glycerol 3-phosphate + H+ + tetradecanoate (n-C14:0) | cytosol | 3.1.1.5 | WKS_RS04065 or WP_000487668.1 | -
G3PAT141: glycerol-3-phosphate acyltransferase (C14:1) | Glycerol 3-phosphate + cis-tetradec-7-enoyl-[acyl-carrier protein] (n-C14:1) -> 1-tetradec-7-enoyl-sn-glycerol 3-phosphate + acyl carrier protein | cytosol | 2.3.1.15 | (WP_001272796.1 or WKS_RS02705) or (WKS_RS07920 and WKS_RS17995) | -
AGPAT141: 1-tetradec-7-enoyl-sn-glycerol 3-phosphate O-acyltransferase (n-C14:1) | 1-tetradec-7-enoyl-sn-glycerol 3-phosphate + cis-tetradec-7-enoyl-[acyl-carrier protein] (n-C14:1) -> acyl carrier protein + 1,2-ditetradec-7-enoyl-sn-glycerol 3-phosphate | cytosol | 2.3.1.51 | WP_000965712.1 or WKS_RS08405 | -
DASYN141: CDP-diacylglycerol synthetase (n-C14:1) | CTP + H+ + 1,2-ditetradec-7-enoyl-sn-glycerol 3-phosphate -> CDP-1,2-ditetradec-7-enoylglycerol + Diphosphate | cytosol | 2.7.7.41 | WKS_RS16250 or WP_000922441.1 or WKS_RS22165 | -
CDAPPA141: CDP-Diacylglycerol pyrophostatase (n-C14:1) | CDP-1,2-ditetradec-7-enoylglycerol + H2O -> CMP + 2 H+ + 1,2-ditetradec-7-enoyl-sn-glycerol 3-phosphate | cytosol | 3.6.1.26 | WP_000709001.1 or WKS_RS03355 | -
PGSA141: Phosphatidylglycerol synthase (n-C14:1) | CDP-1,2-ditetradec-7-enoylglycerol + Glycerol 3-phosphate -> CMP + H+ + Phosphatidylglycerophosphate (ditetradec-7-enoyl, n-C14:1) | cytosol | 2.7.8.5 | WKS_RS16255 or WKS_RS14075 or WP_001160187.1 | -
PGPP141: phosphatidylglycerol phosphate phosphatase (n-C14:1) | H2O + Phosphatidylglycerophosphate (ditetradec-7-enoyl, n-C14:1) -> Phosphatidylglycerol (ditetradec-7-enoyl, n-C14:1) + phosphate | cytosol | 3.1.3.27 | (WKS_RS20960 or WP_000154049.1) or (WP_001256553.1 or WKS_RS16725) | -
PSSA141: Phosphatidylserine syntase (n-C14:1) | CDP-1,2-ditetradec-7-enoylglycerol + L-serine -> CMP + H+ + phosphatidylserine (ditetradec-7-enoyl, n-C14:1) | cytosol | 2.7.8.8 | WKS_RS10730 | -
PSD141: Phosphatidylserine decarboxylase (n-C14:1) | H+ + phosphatidylserine (ditetradec-7-enoyl, n-C14:1) -> CO2 + phosphatidylethanolamine (ditetradec-7-enoyl, n-C14:1) | cytosol | 4.1.1.65 | WKS_RS01980 | -
LPLIPAL1A141: Lysophospholipase L1 (2-acylglycerophosphotidate, n-C14:1) | 1-tetradec-7-enoyl-sn-glycerol 3-phosphate + H2O -> Glycerol 3-phosphate + H+ + tetradecenoate (n-C14:1) | cytosol | 3.1.1.5 | WP_000487668.1 or WKS_RS04065 | -
G3PAT160: glycerol-3-phosphate acyltransferase (C16:0) | Glycerol 3-phosphate + Palmitoyl-ACP (n-C16:0ACP) -> 1-hexadecanoyl-sn-glycerol 3-phosphate + acyl carrier protein | cytosol | 2.3.1.15 | (WP_001272796.1 or WKS_RS02705) or (WKS_RS17995 and WKS_RS07920) | -
ACOAAGPAT160: palmitoyl-1-acylglycerol-3-phosphate O-acyltransferase | 1-hexadecanoyl-sn-glycerol 3-phosphate + Palmitoyl-CoA (n-C16:0CoA) -> CoA + 1,2-dihexadecanoyl-sn-glycerol 3-phosphate | cytosol | 2.3.1.51 | WP_000965712.1 or WKS_RS08405 | -
DASYN160: CDP-diacylglycerol synthetase (n-C16:0) | CTP + H+ + 1,2-dihexadecanoyl-sn-glycerol 3-phosphate -> CDP-1,2-dihexadecanoylglycerol + Diphosphate | cytosol | 2.7.7.41 | WP_000922441.1 or WKS_RS22165 or WKS_RS16250 | -
CDAPPA160: CDP-Diacylglycerol pyrophostatase (n-C16:0) | CDP-1,2-dihexadecanoylglycerol + H2O -> CMP + 2 H+ + 1,2-dihexadecanoyl-sn-glycerol 3-phosphate | cytosol | 3.6.1.26 | WP_000709001.1 or WKS_RS03355 | -
PGSA160: Phosphatidylglycerol synthase (n-C16:0) | CDP-1,2-dihexadecanoylglycerol + Glycerol 3-phosphate -> CMP + H+ + Phosphatidylglycerophosphate (dihexadecanoyl, n-C16:0) | cytosol | 2.7.8.5 | WP_001160187.1 or WKS_RS14075 or WKS_RS16255 | -
PGPP160: phosphatidylglycerol phosphate phosphatase (n-C16:0) | H2O + Phosphatidylglycerophosphate (dihexadecanoyl, n-C16:0) -> Phosphatidylglycerol (dihexadecanoyl, n-C16:0) + phosphate | cytosol | 3.1.3.27 | (WKS_RS20960 or WP_000154049.1) or (WKS_RS16725 or WP_001256553.1) | -
PSSA160: Phosphatidylserine syntase (n-C16:0) | CDP-1,2-dihexadecanoylglycerol + L-serine -> CMP + H+ + phosphatidylserine (dihexadecanoyl, n-C16:0) | cytosol | 2.7.8.8 | WKS_RS10730 | -
PSD160: Phosphatidylserine decarboxylase (n-C16:0) | H+ + phosphatidylserine (dihexadecanoyl, n-C16:0) -> CO2 + phosphatidylethanolamine (dihexadecanoyl, n-C16:0) | cytosol | 4.1.1.65 | WKS_RS01980 | -
AGPAT160: 1-hexadecanoyl-sn-glycerol 3-phosphate O-acyltransferase (n-C16:0) | 1-hexadecanoyl-sn-glycerol 3-phosphate + Palmitoyl-ACP (n-C16:0ACP) -> acyl carrier protein + 1,2-dihexadecanoyl-sn-glycerol 3-phosphate | cytosol | 2.3.1.51 | WKS_RS08405 or WP_000965712.1 | -
LPLIPAL1A160: Lysophospholipase L1 (2-acylglycerophosphotidate, n-C16:0) | 1-hexadecanoyl-sn-glycerol 3-phosphate + H2O -> Glycerol 3-phosphate + H+ + Hexadecanoate (n-C16:0) | cytosol | 3.1.1.5 | WP_000487668.1 or WKS_RS04065 | -
G3PAT161: glycerol-3-phosphate acyltransferase (C16:1) | Glycerol 3-phosphate + cis-hexadec-9-enoyl-[acyl-carrier protein] (n-C16:1) -> 1-hexadec-9-enoyl-sn-glycerol 3-phosphate + acyl carrier protein | cytosol | 2.3.1.15 | (WKS_RS02705 or WP_001272796.1) or (WKS_RS17995 and WKS_RS07920) | -
AGPAT161: 1-hexadec-7-enoyl-sn-glycerol 3-phosphate O-acyltransferase (n-C16:1) | 1-hexadec-9-enoyl-sn-glycerol 3-phosphate + cis-hexadec-9-enoyl-[acyl-carrier protein] (n-C16:1) -> acyl carrier protein + 1,2-dihexadec-9-enoyl-sn-glycerol 3-phosphate | cytosol | 2.3.1.51 | WKS_RS08405 or WP_000965712.1 | -
DASYN161: CDP-diacylglycerol synthetase (n-C16:1) | CTP + H+ + 1,2-dihexadec-9-enoyl-sn-glycerol 3-phosphate -> CDP-1,2-dihexadec-9-enoylglycerol + Diphosphate | cytosol | 2.7.7.41 | WP_000922441.1 or WKS_RS22165 or WKS_RS16250 | -
CDAPPA161: CDP-Diacylglycerol pyrophostatase (n-C16:1) | CDP-1,2-dihexadec-9-enoylglycerol + H2O -> CMP + 2 H+ + 1,2-dihexadec-9-enoyl-sn-glycerol 3-phosphate | cytosol | 3.6.1.26 | WKS_RS03355 or WP_000709001.1 | -
PGSA161: Phosphatidylglycerol synthase (n-C16:1) | CDP-1,2-dihexadec-9-enoylglycerol + Glycerol 3-phosphate -> CMP + H+ + Phosphatidylglycerophosphate (dihexadec-9-enoyl, n-C16:1) | cytosol | 2.7.8.5 | WP_001160187.1 or WKS_RS14075 or WKS_RS16255 | -
PGPP161: phosphatidylglycerol phosphate phosphatase (n-C16:1) | H2O + Phosphatidylglycerophosphate (dihexadec-9-enoyl, n-C16:1) -> Phosphatidylglycerol (dihexadec-9-enoyl, n-C16:1) + phosphate | cytosol | 3.1.3.27 | (WKS_RS20960 or WP_000154049.1) or (WP_001256553.1 or WKS_RS16725) | -
PSSA161: Phosphatidylserine syntase (n-C16:1) | CDP-1,2-dihexadec-9-enoylglycerol + L-serine -> CMP + H+ + phosphatidylserine (dihexadec-9-enoyl, n-C16:1) | cytosol | 2.7.8.8 | WKS_RS10730 | -
PSD161: Phosphatidylserine decarboxylase (n-C16:1) | H+ + phosphatidylserine (dihexadec-9-enoyl, n-C16:1) -> CO2 + phosphatidylethanolamine (dihexadec-9enoyl, n-C16:1) | cytosol | 4.1.1.65 | WKS_RS01980 | -
LPLIPAL1A161: Lysophospholipase L1 (2-acylglycerophosphotidate, n-C16:1) | 1-hexadec-9-enoyl-sn-glycerol 3-phosphate + H2O -> Glycerol 3-phosphate + H+ + Hexadecenoate (n-C16:1) | cytosol | 3.1.1.5 | WKS_RS04065 or WP_000487668.1 | -
G3PAT180: glycerol-3-phosphate acyltransferase (C18:0) | Glycerol 3-phosphate + Octadecanoyl-ACP (n-C18:0ACP) -> 1-octadecanoyl-sn-glycerol 3-phosphate + acyl carrier protein | cytosol | 2.3.1.15 | (WKS_RS02705 or WP_001272796.1) or (WKS_RS17995 and WKS_RS07920) | -
ACOAAGPAT180: stearoyl-1-acylglycerol-3-phosphate O-acyltransferase | 1-octadecanoyl-sn-glycerol 3-phosphate + Stearoyl-CoA (n-C18:0CoA) -> CoA + 1,2-dioctadecanoyl-sn-glycerol 3-phosphate | cytosol | 2.3.1.51 | WKS_RS08405 or WP_000965712.1 | -
DASYN180: CDP-diacylglycerol synthetase (n-C18:0) | CTP + H+ + 1,2-dioctadecanoyl-sn-glycerol 3-phosphate -> CDP-1,2-dioctadecanoylglycerol + Diphosphate | cytosol | 2.7.7.41 | WKS_RS22165 or WP_000922441.1 or WKS_RS16250 | -
CDAPPA180: CDP-Diacylglycerol pyrophostatase (n-C18:0) | CDP-1,2-dioctadecanoylglycerol + H2O -> CMP + 2 H+ + 1,2-dioctadecanoyl-sn-glycerol 3-phosphate | cytosol | 3.6.1.26 | WP_000709001.1 or WKS_RS03355 | -
PGSA180: Phosphatidylglycerol synthase (n-C18:0) | CDP-1,2-dioctadecanoylglycerol + Glycerol 3-phosphate -> CMP + H+ + Phosphatidylglycerophosphate (dioctadecanoyl, n-C18:0) | cytosol | 2.7.8.5 | WKS_RS14075 or WP_001160187.1 or WKS_RS16255 | -
PGPP180: phosphatidylglycerol phosphate phosphatase (n-C18:0) | H2O + Phosphatidylglycerophosphate (dioctadecanoyl, n-C18:0) -> Phosphatidylglycerol (dioctadecanoyl, n-C18:0) + phosphate | cytosol | 3.1.3.27 | (WP_000154049.1 or WKS_RS20960) or (WP_001256553.1 or WKS_RS16725) | -
PSSA180: Phosphatidylserine syntase (n-C18:0) | CDP-1,2-dioctadecanoylglycerol + L-serine -> CMP + H+ + phosphatidylserine (dioctadecanoyl, n-C18:0) | cytosol | 2.7.8.8 | WKS_RS10730 | -
PSD180: Phosphatidylserine decarboxylase (n-C18:0) | H+ + phosphatidylserine (dioctadecanoyl, n-C18:0) -> CO2 + phosphatidylethanolamine (dioctadecanoyl, n-C18:0) | cytosol | 4.1.1.65 | WKS_RS01980 | -
AGPAT180: 1-octadecanoyl-sn-glycerol 3-phosphate O-acyltransferase (n-C18:0) | 1-octadecanoyl-sn-glycerol 3-phosphate + Octadecanoyl-ACP (n-C18:0ACP) -> acyl carrier protein + 1,2-dioctadecanoyl-sn-glycerol 3-phosphate | cytosol | 2.3.1.51 | WP_000965712.1 or WKS_RS08405 | -
LPLIPAL1A180: Lysophospholipase L1 (2-acylglycerophosphotidate, n-C18:0) | 1-octadecanoyl-sn-glycerol 3-phosphate + H2O -> Glycerol 3-phosphate + H+ + octadecanoate (n-C18:0) | cytosol | 3.1.1.5 | WKS_RS04065 or WP_000487668.1 | -
G3PAT181: glycerol-3-phosphate acyltransferase (C18:1) | Glycerol 3-phosphate + cis-octadec-11-enoyl-[acyl-carrier protein] (n-C18:1) -> 1-octadec-11-enoyl-sn-glycerol 3-phosphate + acyl carrier protein | cytosol | 2.3.1.15 | (WKS_RS02705 or WP_001272796.1) or (WKS_RS17995 and WKS_RS07920) | -
AGPAT181: 1-octadec-7-enoyl-sn-glycerol 3-phosphate O-acyltransferase (n-C18:1) | 1-octadec-11-enoyl-sn-glycerol 3-phosphate + cis-octadec-11-enoyl-[acyl-carrier protein] (n-C18:1) -> acyl carrier protein + 1,2-dioctadec-11-enoyl-sn-glycerol 3-phosphate | cytosol | 2.3.1.51 | WKS_RS08405 or WP_000965712.1 | -
DASYN181: CDP-diacylglycerol synthetase (n-C18:1) | CTP + H+ + 1,2-dioctadec-11-enoyl-sn-glycerol 3-phosphate -> CDP-1,2-dioctadec-11-enoylglycerol + Diphosphate | cytosol | 2.7.7.41 | WKS_RS16250 or WP_000922441.1 or WKS_RS22165 | -
CDAPPA181: CDP-Diacylglycerol pyrophostatase (n-C18:1) | CDP-1,2-dioctadec-11-enoylglycerol + H2O -> CMP + 2 H+ + 1,2-dioctadec-11-enoyl-sn-glycerol 3-phosphate | cytosol | 3.6.1.26 | WP_000709001.1 or WKS_RS03355 | -
PGSA181: Phosphatidylglycerol synthase (n-C18:1) | CDP-1,2-dioctadec-11-enoylglycerol + Glycerol 3-phosphate -> CMP + H+ + Phosphatidylglycerophosphate (dioctadec-11-enoyl, n-C18:1) | cytosol | 2.7.8.5 | WKS_RS14075 or WP_001160187.1 or WKS_RS16255 | -
PGPP181: phosphatidylglycerol phosphate phosphatase (n-C18:1) | H2O + Phosphatidylglycerophosphate (dioctadec-11-enoyl, n-C18:1) -> Phosphatidylglycerol (dioctadec-11-enoyl, n-C18:1) + phosphate | cytosol | 3.1.3.27 | (WP_000154049.1 or WKS_RS20960) or (WKS_RS16725 or WP_001256553.1) | -
PSSA181: Phosphatidylserine syntase (n-C18:1) | CDP-1,2-dioctadec-11-enoylglycerol + L-serine -> CMP + H+ + phosphatidylserine (dioctadec-11-enoyl, n-C18:1) | cytosol | 2.7.8.8 | WKS_RS10730 | -
PSD181: Phosphatidylserine decarboxylase (n-C18:1) | H+ + phosphatidylserine (dioctadec-11-enoyl, n-C18:1) -> CO2 + phosphatidylethanolamine (dioctadec-11-enoyl, n-C18:1) | cytosol | 4.1.1.65 | WKS_RS01980 | -
LPLIPAL1A181: Lysophospholipase L1 (2-acylglycerophosphotidate, n-C18:1) | 1-octadec-11-enoyl-sn-glycerol 3-phosphate + H2O -> Glycerol 3-phosphate + H+ + octadecenoate (n-C18:1) | cytosol | 3.1.1.5 | WKS_RS04065 or WP_000487668.1 | -
G3PATAI15: anteisopentadecanoyl-glycerol-3-phosphate O-acyltransferase | fa4coa,Anteiso-C15:0 CoA Anteisopentadecanoyl-CoA + Glycerol 3-phosphate + H+ -> 1-anteisopentadecanoyl-sn-glycerol 3-phosphate (12-methyl-tetradecanoyl, anteiso-C15) + CoA | cytosol | 2.3.1.15 | (WKS_RS02705 or WP_001272796.1) or (WKS_RS17995 and WKS_RS07920) | -
ACOAAGPATAI15: anteisopentadecanoyl-1-acylglycerol-3-phosphate O-acyltransferase | 1-anteisopentadecanoyl-sn-glycerol 3-phosphate (12-methyl-tetradecanoyl, anteiso-C15) + fa4coa,Anteiso-C15:0 CoA Anteisopentadecanoyl-CoA -> CoA + H+ + 1,2-dianteisopentadecanoyl-sn-glycerol 3-phosphate (12-methyl-tetradecanoyl, anteiso-C15) | cytosol | 2.3.1.51 | WKS_RS08405 or WP_000965712.1 | -
DASYNAI15: anteisopentadecanoyl-phosphatidate cytidylyltransferase | CTP + H+ + 1,2-dianteisopentadecanoyl-sn-glycerol 3-phosphate (12-methyl-tetradecanoyl, anteiso-C15) -> CDP-1,2-dianteisopentadecanoylglycerol (12-methyl-tetradecanoyl, anteiso-C15) + Diphosphate | cytosol | 2.7.7.41 | WKS_RS22165 or WP_000922441.1 or WKS_RS16250 | -
PGSAAI15: anteisopentadecanoyl-CDPdiacylglycerolsn-glycerol-3-phosphate 3-phosphatidyltransferase | CDP-1,2-dianteisopentadecanoylglycerol (12-methyl-tetradecanoyl, anteiso-C15) + Glycerol 3-phosphate -> CMP + H+ + Phosphatidylglycerophosphate (12-methyl-tetradecanoyl, anteiso-C15) | cytosol | 2.7.8.5 | WP_001160187.1 or WKS_RS14075 or WKS_RS16255 | -
PGPPAI15: anteisopentadecanoyl-Phosphatidylglycerophosphate phosphohydrolase | H2O + Phosphatidylglycerophosphate (12-methyl-tetradecanoyl, anteiso-C15) -> Phosphatidylglycerol (12-methyl-tetradecanoyl, anteiso-C15) + phosphate | cytosol | 3.1.3.27 | (WP_000154049.1 or WKS_RS20960) or (WKS_RS16725 or WP_001256553.1) | -
PSSAAI15: anteisopentadecanoyl-CDPdiacylglycerol-serine O-phosphatidyltransferase | CDP-1,2-dianteisopentadecanoylglycerol (12-methyl-tetradecanoyl, anteiso-C15) + L-serine -> CMP + H+ + Phosphatidylserine (12-methyl-tetradecanoyl, anteiso-C15) | cytosol | 2.7.8.8 | WKS_RS10730 | -
PSDAI15: anteisopentadecanoyl-phosphatidylserine decarboxylase | H+ + Phosphatidylserine (12-methyl-tetradecanoyl, anteiso-C15) -> CO2 + Phosphatidylethanolamine (12-methyl-tetradecanoyl, anteiso-C15) | cytosol | 4.1.1.65 | WKS_RS01980 | -
G3PATAI17: anteisoheptadecanoyl-glycerol-3-phosphate O-acyltransferase | fa12coa,Anteiso-C17:0 CoA Anteisoheptadecanoyl-CoA + Glycerol 3-phosphate -> 1-anteisoheptadecanoyl-sn-glycerol 3-phosphate (14-methyl-hexadecanoyl, anteiso-C17) + CoA | cytosol | 2.3.1.15 | (WP_001272796.1 or WKS_RS02705) or (WKS_RS07920 and WKS_RS17995) | -
ACOAAGPATAI17: anteisoheptadecanoyl-1-acylglycerol-3-phosphate O-acyltransferase | 1-anteisoheptadecanoyl-sn-glycerol 3-phosphate (14-methyl-hexadecanoyl, anteiso-C17) + fa12coa,Anteiso-C17:0 CoA Anteisoheptadecanoyl-CoA -> CoA + 1,2-dianteisoheptadecanoyl-sn-glycerol 3-phosphate (14-methyl-hexadecanoyl, anteiso-C17) | cytosol | 2.3.1.51 | WP_000965712.1 or WKS_RS08405 | -
DASYNAI17: anteisoheptadecanoyl-phosphatidate cytidylyltransferase | CTP + H+ + 1,2-dianteisoheptadecanoyl-sn-glycerol 3-phosphate (14-methyl-hexadecanoyl, anteiso-C17) -> CDP-1,2-dianteisoheptadecanoylglycerol (14-methyl-hexadecanoyl, anteiso-C17) + Diphosphate | cytosol | 2.7.7.41 | WKS_RS16250 or WP_000922441.1 or WKS_RS22165 | -
PGSAAI17: anteisoheptadecanoyl-CDPdiacylglycerolsn-glycerol-3-phosphate 3-phosphatidyltransferase | CDP-1,2-dianteisoheptadecanoylglycerol (14-methyl-hexadecanoyl, anteiso-C17) + Glycerol 3-phosphate -> CMP + H+ + Phosphatidylglycerophosphate (14-methyl-hexadecanoyl, anteiso-C17) | cytosol | 2.7.8.5 | WKS_RS14075 or WP_001160187.1 or WKS_RS16255 | -
PGPPAI17: anteisoheptadecanoyl-Phosphatidylglycerophosphate phosphohydrolase | H2O + Phosphatidylglycerophosphate (14-methyl-hexadecanoyl, anteiso-C17) -> Phosphatidylglycerol (14-methyl-hexadecanoyl, anteiso-C17) + phosphate | cytosol | 3.1.3.27 | (WKS_RS20960 or WP_000154049.1) or (WP_001256553.1 or WKS_RS16725) | -
PSSAAI17: anteisoheptadecanoyl-CDPdiacylglycerol-serine O-phosphatidyltransferase | CDP-1,2-dianteisoheptadecanoylglycerol (14-methyl-hexadecanoyl, anteiso-C17) + L-serine -> CMP + H+ + Phosphatidylserine (14-methyl-hexadecanoyl, anteiso-C17) | cytosol | 2.7.8.8 | WKS_RS10730 | -
PSDAI17: anteisoheptadecanoyl-phosphatidylserine decarboxylase | H+ + Phosphatidylserine (14-methyl-hexadecanoyl, anteiso-C17) -> CO2 + Phosphatidylethanolamine (14-methyl-hexadecanoyl, anteiso-C17) | cytosol | 4.1.1.65 | WKS_RS01980 | -